D-Arginine and D-ornithine metabolism in an organism or community that the file does not name
Subsystem of PS_utrecht_gapfilled_RCH2-TRHL-2 (NJPBioInfoProjects/bf768_final_project_psimiae_database), a genome-scale metabolic model of an organism or community that the file does not name. It holds 3 reactions.
The model file names no subsystems; reactions are grouped by the subsystem or pathway that their identifiers have in BiGG, VMH, KEGG or MetaCyc, so a group may be only a fragment of its pathway.

1. D-threo-2,4-diaminopentanoate:NAD+ oxidoreductase (deaminating), EC 1.4.1.12
   2-Amino-4-oxopentanoate + NADH + NH3 + H+ => H2O + 2,4-Diaminopentanoate + NAD  (cytosol)

2. D-Ornithine 4,5-aminomutase, EC 5.4.3.5
   2,4-Diaminopentanoate => D-Ornithine  (cytosol)

3. ornithine racemase, EC 5.1.1.9, 5.1.1.10, 5.1.1.12
   D-Ornithine => Ornithine  (cytosol)